A KEGG organism pathway
Organism: Mycobacterium tuberculosis variant bovis BCG Pasteur 1173P2 (Prokaryotes > Bacteria > Actinomycetota > Mycobacterium)
The steps and any description are KEGG's general ones. This genome's genes are matched to them by orthology.

## Genes
BCG_1047c: Conserved hypothetical protein [K01934; EC 6.3.3.2]
dfrA (BCG_2780c): Probable dihydrofolate reductase dfrA [K00287; EC 1.5.1.3]
glyA2 (BCG_0101c): Probable serine hydroxymethyltransferase glyA2 [K00600; EC 2.1.2.1]
glyA1 (BCG_1153): Probable Serine hydroxymethyltransferase 1 glyA1 [K00600; EC 2.1.2.1]
thyA (BCG_2781c): Probable thymidylate synthase thyA [K00560; EC 2.1.1.45]
mmuM (BCG_2478): Probable homocysteine S-methyltransferase mmuM [K00547; EC 2.1.1.10]
metH (BCG_2141c): Probable 5-methyltetrahydrofolate--homocystein methyltransferase MetH (Methionine synthase, vitamin-B12 dependent isozyme) (MS) [K00548; EC 2.1.1.13]

The pathway described above: Folate transport and metabolism - Mycobacterium tuberculosis variant bovis BCG Pasteur 1173P2
KEGG pathway mbb04981
Class: Organismal Systems > Digestive system
